One subsystem of C_beijerinckii_13821 (DriesClose/Validation-PaRMMoSaHN), a genome-scale metabolic model of an organism or community that the file does not name: 8 reactions and 6 genes.

- H+ + L-Lysine → CO2 + Cadaverine in the cytosol. L-lysine carboxy-lyase (cadaverine-forming) (EC 4.1.1.18), no gene assigned.
- 2 H+ + NADH + beta-Alanine ⇌ H2O + NAD + 3-Aminopropanal in the cytosol. 3-aminopropanal:NAD+ oxidoreductase (EC 1.2.1.3, 1.1.1.70), encoded by EGBHEG_04120 or EGBHEG_26430 or EGBHEG_26450.
- 2-Oxoglutarate + Putrescine → L-Glutamate + 4-Aminobutanal in the cytosol. putrescine:2-oxoglutarate aminotransferase (EC 2.6.1.82), encoded by EGBHEG_00955 or EGBHEG_08760 or EGBHEG_09505.
- 2-Oxoglutarate + 5-Aminopentanoate ⇌ L-Glutamate + 5-Oxopentanoate in the cytosol. 5-Aminopentanoate:2-oxoglutarate aminotransferase (EC 2.6.1.48), encoded by EGBHEG_00955 or EGBHEG_08760 or EGBHEG_09505.
- H2O + NAD + 5-Oxopentanoate ⇌ 2 H+ + NADH + Glutarate in the cytosol. glutarate-semialdehyde:NAD+ oxidoreductase (EC 1.2.1.20), encoded by EGBHEG_04120 or EGBHEG_26430 or EGBHEG_26450.
- H2O + NAD + 4-Aminobutanal → 2 H+ + NADH + GABA in the cytosol. 4-aminobutanal:NAD+ 1-oxidoreductase (EC 1.2.1.3, 1.1.1.70), encoded by EGBHEG_04120 or EGBHEG_26430 or EGBHEG_26450.
- 4-Aminobutanal ⇌ H2O + 1-Pyrroline in the cytosol. rxn05118 (EC 2.6.1.82), encoded by EGBHEG_00955 or EGBHEG_08760 or EGBHEG_09505.
- 2 H2O + NAD + 1-Pyrroline → 2 H+ + NADH + GABA in the cytosol. 1-pyrroline dehydrogenase (EC 1.2.1.19, 1.5.1.35), encoded by EGBHEG_04120 or EGBHEG_26430 or EGBHEG_26450.

Subsystem: L-lysine degradation X